Citric acid cycle in Lactobacillus ultunensis DSM 16047
Subsystem of AGORA 1.03 Lactobacillus ultunensis DSM 16047, a genome-scale metabolic model of Lactobacillus ultunensis DSM 16047. It holds 4 reactions and 5 genes.

1. Citrate Lyase (CITL), EC 4.1.3.6
   Citrate → acetate + Oxaloacetate  (cytosol)
   Genes: 525365.3.peg.222 and 525365.3.peg.223 and 525365.3.peg.224

2. phosphoenolpyruvate carboxykinase (PPCK), EC 4.1.1.49
   ATP + Oxaloacetate → ADP + CO2 + Phosphoenolpyruvate  (cytosol)
   Genes: 525365.3.peg.14

3. fumarate reductase (FRD7)
   Fumarate + Ubiquinol-8 → Ubiquinone-8 + Succinate  (cytosol)

4. Fumarase (FUM), EC 4.2.1.2
   Fumarate + H2O ⇌ (S)-malate(2-)  (cytosol)
   Genes: 525365.3.peg.214